Biosynthesis of unsaturated fatty acids in Shewanella putrefaciens (strain 200)
Subsystem of Path2Models BMID000000142148, a genome-scale metabolic model of Shewanella putrefaciens (strain 200). It holds 11 reactions and 16 genes.
The model assigns no subsystems; reactions are grouped by the KEGG pathway of their KEGG reaction, so a group may be only a fragment of its pathway. Arrows are two-way because the pipeline did not curate directions.

- H2O + (2E)-Octadecenoyl-[acp] <-> 3-Hydroxyoctadecanoyl-[acp] in the intracellular. R07764 (EC 4.2.1.134), encoded by Sput200_1369.
- H(+) + 3-Oxostearoyl-[acp] + NADPH <-> 3-Hydroxyoctadecanoyl-[acp] + NADP(+) in the intracellular. R07763 (EC 1.1.1.100), encoded by Sput200_0297 or Sput200_1418 or Sput200_1599.
- H(+) + 3-oxooctadecanoyl-CoA(4-) + NADPH <-> 3-hydroxyoctadecanoyl-CoA(4-) + NADP(+) in the intracellular. R07759 (EC 1.1.1.-, 1.1.1.211, 1.1.1.330), encoded by Sput200_0297 or Sput200_1418 or Sput200_1599.
- CO(2) + 3-Oxostearoyl-[acp] + holo-[acyl-carrier protein] <-> carboxyacetyl-[acyl-carrier protein] + palmitoyl-[acyl-carrier protein] in the intracellular. R07762 (EC 2.3.1.179, 2.3.1.199, 2.3.1.41), encoded by Sput200_0296 or Sput200_1601 or Sput200_0299 or Sput200_2468.
- H2O + (2E,6Z,9Z,12Z,15Z,18Z)-Tetracosahexa-2,6,9,12,15,18-enoyl-CoA <-> (6Z,9Z,12Z,15Z,18Z)-3-Hydroxytetracosapenta-6,9,12,15,18-enoyl-CoA in the intracellular. R07951 (EC 4.2.1.-), encoded by Sput200_0013 or Sput200_2483.
- H2O + stearoyl-CoA(4-) <-> H(+) + CoA + stearate in the intracellular. Stearoyl-CoA hydrolase (EC 3.1.2.2, 3.1.2.20), encoded by Sput200_1754 or Sput200_2419.
- H2O + palmitoyl-CoA <-> H(+) + palmitate + CoA in the intracellular. Palmitoyl-CoA hydrolase (EC 3.1.2.2, 3.1.2.22), encoded by Sput200_1754 or Sput200_2419 or Sput200_0969 or Sput200_1796 or Sput200_4201.
- Oleoyl-[acyl-carrier protein] + 2 H2O + an oxidized electron acceptor <-> Octadecanoyl-[acyl-carrier protein] + AH2 + dioxygen in the intracellular. Acyl-[acyl-carrier-protein],hydrogen-donor:oxygen oxidoreductase (EC 1.14.19.2), encoded by Sput200_0415.
- 2 H(+) + 2 ferrocytochrome b5 + stearoyl-CoA(4-) + dioxygen <-> 2 ferricytochrome b5 + 2 H2O + oleoyl-CoA(4-) in the intracellular. steroyl-CoA,hydrogen-donor:oxygen oxidoreductase (EC 1.14.19.1), encoded by Sput200_0415.
- H2O + oleoyl-CoA(4-) <-> H(+) + CoA + oleate in the intracellular. Oleoyl-CoA hydrolase (EC 3.1.2.-, 3.1.2.2, 3.1.2.20), encoded by Sput200_1754 or Sput200_2419.
- H2O + (2E,6Z,9Z,12Z,15Z,18Z,21Z)-Tetracosahepta-2,6,9,12,15,18,21-enoyl- CoA <-> (6Z,9Z,12Z,15Z,18Z,21Z)-3-Hydroxytetracosahexa-6,9,12,15,18,21- enoyl-CoA in the intracellular. R07935 (EC 4.2.1.-, 4.2.1.74), encoded by Sput200_0013 or Sput200_2483.

Genes: Sput200_1369, Sput200_0296, Sput200_1601, Sput200_0299, Sput200_2468, Sput200_0297, Sput200_1418, Sput200_1599, Sput200_0013, Sput200_2483, Sput200_1754, Sput200_2419, Sput200_0969, Sput200_1796, Sput200_4201, Sput200_0415